creinhardtii_no_underscores (svooss/iSO1949_N_oceanica-GEM): Transport, chloroplast
Organism: Chlamydomonas reinhardtii
132 reactions and 70 genes.

1. 1-Aminocyclopropane-1-carboxylate transport, chloroplast
   1-Aminocyclopropane-1-carboxylate [cytosol] <=> 1-Aminocyclopropane-1-carboxylate [chloroplast]

2. 2,3-Dihydroxy-3-methylbutanoate transport, chloroplast
   (R)-2,3-Dihydroxy-3-methylbutanoate [cytosol] <=> (R)-2,3-Dihydroxy-3-methylbutanoate [chloroplast]

3. 2,3-Dihydroxy-3-methylpentanoate transport, chloroplast
   (R)-2,3-Dihydroxy-3-methylpentanoate [cytosol] <=> (R)-2,3-Dihydroxy-3-methylpentanoate [chloroplast]

4. 2-Phosphoglycolate transport via passive diffusion, chloroplast
   2-Phosphoglycolate [chloroplast] <=> 2-Phosphoglycolate [cytosol]

5. glycerate transport, chloroplast
   D-Glycerate 2-phosphate [cytosol] <=> D-Glycerate 2-phosphate [chloroplast]

6. 3-Carboxy-3-hydroxy-4-methylpentanoate transport, chloroplast
   3-Carboxy-3-hydroxy-4-methylpentanoate [cytosol] <=> 3-Carboxy-3-hydroxy-4-methylpentanoate [chloroplast]

7. 3-Methyl-2-oxobutanoate transport, chloroplast
   3-Methyl-2-oxobutanoate [cytosol] <=> 3-Methyl-2-oxobutanoate [chloroplast]

8. 3-Phospho-D-glycerate transport via triose phosphate translocator (from chloroplast)
   3-Phospho-D-glycerate [cytosol] + Phosphate [chloroplast] <=> 3-Phospho-D-glycerate [chloroplast] + Phosphate [cytosol]
   Genes: Cre14.g622700.t1.2 or Cre15.g643385.t1.1 or Cre02.g106200.t1.2 or Cre08.g363600.t1.2 or Cre09.g415900.t1.2

9. 4-aminobutanoate transport via diffusion, chloroplast
   4-Aminobutanoate [cytosol] <=> 4-Aminobutanoate [chloroplast]

10. 5-Methylthioadenosine transport via diffusion, chloroplast
   5-Methylthioadenosine [cytosol] <=> 5-Methylthioadenosine [chloroplast]

11. 6-phospho-D-glucono-1,5-lactone transport via diffusion, chloroplast
   6-phospho-D-glucono-1,5-lactone [cytosol] <=> 6-phospho-D-glucono-1,5-lactone [chloroplast]

12. Acetyl-CoA:CoA antiporter, chloroplast
   Acetyl-CoA [cytosol] + Coenzyme A [chloroplast] <=> Acetyl-CoA [chloroplast] + Coenzyme A [cytosol]
   Genes: Cre07.g339554.t1.2

13. acetate transport, chloroplast
   Acetate [cytosol] <=> Acetate [chloroplast]

14. AIR transport, chloroplast
   5-amino-1-(5-phospho-D-ribosyl)imidazole [cytosol] <=> 5-amino-1-(5-phospho-D-ribosyl)imidazole [chloroplast] + H+ [chloroplast]

15. 2-oxoglutarate transport to chloroplast by sodium-ion symport
   2-Oxoglutarate [cytosol] + Sodium [cytosol] <=> 2-Oxoglutarate [chloroplast] + Sodium [chloroplast]

16. aKG/malate antiport
   2-Oxoglutarate [cytosol] + L-Malate [chloroplast] <=> 2-Oxoglutarate [chloroplast] + L-Malate [cytosol]
   Genes: Cre17.g713350.t1.2

17. L-malate transport to chloroplast by sodium-ion symport
   L-Malate [cytosol] + Sodium [cytosol] <=> L-Malate [chloroplast] + Sodium [chloroplast]

18. malate/oxaloacetate shuttle, chloroplast
   L-Malate [chloroplast] + Oxaloacetate [cytosol] => L-Malate [cytosol] + Oxaloacetate [chloroplast]

19. malate/glutamate antiport
   L-Malate [cytosol] + L-Glutamate [chloroplast] => L-Malate [chloroplast] + L-Glutamate [cytosol]
   Genes: Cre17.g713200.t1.1 or Cre17.g713350.t1.2 or Cre06.g260450.t1.2

20. beta-alanine transport, chloroplast
   beta-Alanine [cytosol] <=> beta-Alanine [chloroplast]

21. S-Adenosylmethioninamine transport via diffusion, chloroplast
   S-Adenosylmethioninamine [cytosol] <=> S-Adenosylmethioninamine [chloroplast]

22. AMP transport, chloroplast
   AMP [cytosol] <=> AMP [chloroplast]

23. Aspartate:Na+ symporter, chloroplast
   L-Aspartate [cytosol] + Sodium [cytosol] <=> L-Aspartate [chloroplast] + Sodium [chloroplast]
   Genes: Cre10.g456400.t1.1 or Cre10.g456400.t2.1

24. Amino acid transporter (asp-L), chloroplast
   L-Aspartate [cytosol] + H+ [cytosol] <=> L-Aspartate [chloroplast] + H+ [chloroplast]
   Genes: Cre06.g264450.t1.2

25. aspartate semialdehyde transport, chloroplast
   L-Aspartate 4-semialdehyde [cytosol] <=> L-Aspartate 4-semialdehyde [chloroplast]

26. CMP transport via diffusion, chloroplast
   CMP [cytosol] <=> CMP [chloroplast]

27. CoA transporter, chloroplast
   Coenzyme A [cytosol] <=> Coenzyme A [chloroplast]

28. CTP transport via diffusion, chloroplast
   CTP [cytosol] <=> CTP [chloroplast]

29. cysteine transport, chloroplast
   L-Cysteine [cytosol] <=> L-Cysteine [chloroplast]

30. Dihydroxyacetone phosphate transport via triose-phosphate translocator (from chloroplast)
   Dihydroxyacetone phosphate [cytosol] + Phosphate [chloroplast] <=> Dihydroxyacetone phosphate [chloroplast] + Phosphate [cytosol]
   Genes: Cre14.g622700.t1.2 or Cre15.g643385.t1.1 or Cre02.g106200.t1.2 or Cre08.g363600.t1.2 or Cre09.g415900.t1.2

31. dimethylallyl-diphosphate transport
   Dimethylallyl diphosphate [chloroplast] <=> Dimethylallyl diphosphate [cytosol]

32. ethanol transport to chloroplast (diffusion)
   Ethanol [cytosol] <=> Ethanol [chloroplast]

33. fatty acid transport (16:0)
   Hexadecanoate (n-C16:0) [chloroplast] <=> Hexadecanoate (n-C16:0) [cytosol]

34. fatty acid transport (16:1(9Z))
   Hexadecenoate (16:1(9Z)) [chloroplast] <=> Hexadecenoate (16:1(9Z)) [cytosol]

35. fatty acid transport (18:0)
   octadecanoate (n-C18:0) [chloroplast] <=> octadecanoate (n-C18:0) [cytosol]

36. fatty acid transport (18:1(11Z))
   octadecenoate (18:1(11Z)) [chloroplast] <=> octadecenoate (18:1(11Z)) [cytosol]

37. fatty acid transport (18:1(9Z))
   octadecenoate (18:1(9Z)) [chloroplast] <=> octadecenoate (18:1(9Z)) [cytosol]

38. FADH2 transport, chloroplast
   Flavin adenine dinucleotide reduced [cytosol] <=> Flavin adenine dinucleotide reduced [chloroplast]

39. FAD transport by free diffusion, chloroplast
   Flavin adenine dinucleotide oxidized [cytosol] <=> Flavin adenine dinucleotide oxidized [chloroplast]

40. farnesyl pyrophosphate transport
   trans,trans-Farnesyl diphosphate [chloroplast] <=> trans,trans-Farnesyl diphosphate [cytosol]

41. Glucose 1-phosphate:pi antiporter, chloroplast
   D-Glucose 1-phosphate [cytosol] + Phosphate [chloroplast] <=> D-Glucose 1-phosphate [chloroplast] + Phosphate [cytosol]
   Genes: Cre14.g622700.t1.2 or Cre15.g643385.t1.1 or Cre02.g106200.t1.2 or Cre08.g363600.t1.2 or Cre09.g415900.t1.2

42. Glyceraldehyde 3-phosphate transport via triose-phosphate translocator (from chloroplast)
   D-glyceraldehyde 3-phosphate [cytosol] + Phosphate [chloroplast] <=> D-glyceraldehyde 3-phosphate [chloroplast] + Phosphate [cytosol]
   Genes: Cre14.g622700.t1.2 or Cre15.g643385.t1.1 or Cre02.g106200.t1.2 or Cre08.g363600.t1.2 or Cre09.g415900.t1.2

43. alpha-glucose 6-phosphate:pi antiporter, chloroplast
   alpha-D-glucose 6 phosphate [cytosol] + Phosphate [chloroplast] <=> alpha-D-glucose 6 phosphate [chloroplast] + Phosphate [cytosol]
   Genes: Cre14.g622700.t1.2 or Cre15.g643385.t1.1 or Cre02.g106200.t1.2 or Cre08.g363600.t1.2 or Cre09.g415900.t1.2

44. beta-glucose 6-phosphate:pi antiporter, chloroplast
   beta-D-glucose 6-phosphate [cytosol] + Phosphate [chloroplast] <=> beta-D-glucose 6-phosphate [chloroplast] + Phosphate [cytosol]
   Genes: Cre14.g622700.t1.2 or Cre15.g643385.t1.1 or Cre02.g106200.t1.2 or Cre08.g363600.t1.2 or Cre09.g415900.t1.2

45. Galactose:H+ symporter, chloroplast
   D-Galactose [cytosol] + H+ [cytosol] <=> D-Galactose [chloroplast] + H+ [chloroplast]
   Genes: Cre03.g206800.t1.1

46. Vacuolar amino acid transporter (gln-L), chloroplast
   L-Glutamine [cytosol] + H+ [cytosol] <=> L-Glutamine [chloroplast] + H+ [chloroplast]
   Genes: Cre13.g572200.t1.2

47. glycolate transport, chloroplast
   Glycolate [cytosol] <=> Glycolate [chloroplast]

48. Glycerol:H+ symporter, chloroplast
   Glycerol [cytosol] + H+ [cytosol] <=> Glycerol [chloroplast] + H+ [chloroplast]
   Genes: Cre14.g617150.t1.1

49. Neutral amino acid transporter (gly), chloroplast
   Glycine [cytosol] + Sodium [cytosol] <=> Glycine [chloroplast] + Sodium [chloroplast]
   Genes: Cre02.g112000.t1.1

50. Amino acid transporter (gly), chloroplast
   Glycine [cytosol] + H+ [cytosol] <=> Glycine [chloroplast] + H+ [chloroplast]
   Genes: Cre01.g041050.t1.1 or Cre01.g041050.t2.1 or Cre07.g329050.t1.2

51. geranyl pyrophosphate transport
   Geranyl diphosphate [chloroplast] <=> Geranyl diphosphate [cytosol]

52. H2O transport, chloroplast
   H2O [chloroplast] => H2O [cytosol]
   Genes: Cre12.g549300.t1.2 or Cre17.g711250.t1.2

53. hydrogen transport, chloroplast
   H2 [cytosol] <=> H2 [chloroplast]

54. homocysteine transport, chloropalst
   L-Homocysteine [cytosol] <=> L-Homocysteine [chloroplast]

55. homogentisate transport
   Homogentisate [cytosol] <=> Homogentisate [chloroplast]

56. Amino acid transporter (his-L), chloroplast
   L-Histidine [cytosol] + H+ [cytosol] <=> L-Histidine [chloroplast] + H+ [chloroplast]
   Genes: Cre01.g041050.t1.1 or Cre01.g041050.t2.1 or Cre07.g329050.t1.2

57. Vacuolar amino acid transporter (ile-L), chloroplast
   L-Isoleucine [cytosol] + H+ [cytosol] <=> L-Isoleucine [chloroplast] + H+ [chloroplast]
   Genes: Cre13.g572200.t1.2

58. IMP transport, chloroplast
   IMP [cytosol] <=> IMP [chloroplast]

59. isopentenyl-diphosphate transport
   Isopentenyl diphosphate [chloroplast] <=> Isopentenyl diphosphate [cytosol]

60. Vacuolar amino acid transporter (leu-L), chloroplast
   L-Leucine [cytosol] + H+ [cytosol] <=> L-Leucine [chloroplast] + H+ [chloroplast]
   Genes: Cre13.g572200.t1.2

61. linoleic acid transport, chloroplast
   linoleic acid (all cis C18:2) n-6 [cytosol] <=> linoleic acid (all cis C18:2) n-6 [chloroplast]

62. mannose transport, chloroplast
   D-Mannose [cytosol] <=> D-Mannose [chloroplast]

63. 5,10-Methenyltetrahydrofolate uptake carrier, chloroplast
   5,10-Methenyltetrahydrofolate [cytosol] + H+ [cytosol] <=> 5,10-Methenyltetrahydrofolate [chloroplast] + H+ [chloroplast]
   Genes: Cre06.g311000.t1.1 or Cre14.g615900.t1.1

64. Divalent cation (Mg2+) transport system, chloroplast
   Magnesium [cytosol] <=> Magnesium [chloroplast]
   Genes: Cre13.g564650.t1.1

65. Na+/H+ antiporter, chloroplast
   H+ [chloroplast] + Sodium [cytosol] <=> H+ [cytosol] + Sodium [chloroplast]
   Genes: Cre16.g671250.t1.2 or Cre09.g395288.t1.1

66. Voltage-sensitive Na+ channel, chloroplast
   Sodium [cytosol] <=> Sodium [chloroplast]
   Genes: Cre16.g665100.t1.1

67. nadh transport, chloroplast
   Nicotinamide adenine dinucleotide - reduced [cytosol] <=> Nicotinamide adenine dinucleotide - reduced [chloroplast]

68. NADP transport  by free diffusion, chloroplast
   Nicotinamide adenine dinucleotide phosphate [cytosol] <=> Nicotinamide adenine dinucleotide phosphate [chloroplast]

69. ammonia transport, chloroplast
   Ammonium [cytosol] + H+ [cytosol] <=> Ammonium [chloroplast] + H+ [chloroplast]
   Genes: Cre13.g569850.t1.2 or Cre02.g111050.t1.1 or Cre03.g159254.t1.2 or Cre03.g159254.t2.1 or Cre07.g355650.t1.1 or Cre09.g400750.t1.2 or Cre14.g629920.t1.1 or Cre06.g293051.t1.1 or Cre12.g531000.t1.2 or Cre12.g531000.t2.1

70. nitrite transport, chloroplast
   Nitrite [cytosol] <=> Nitrite [chloroplast]
   Genes: Cre02.g110800.t1.1 or Cre09.g396000.t1.2 or Cre09.g410800.t1.2

71. O2 transport (diffusion), chloroplast
   O2 [cytosol] <=> O2 [chloroplast]

72. PAPS:PAP antiporter, chloroplast
   3'-Phosphoadenylyl sulfate [chloroplast] + Adenosine 3',5'-bisphosphate [cytosol] <=> 3'-Phosphoadenylyl sulfate [cytosol] + Adenosine 3',5'-bisphosphate [chloroplast]
   Genes: Cre06.g260100.t1.2

73. protoheme transport (chloroplast)
   Protoheme [chloroplast] <=> Protoheme [cytosol]

74. phenylalanine transport, chloroplast
   L-Phenylalanine [cytosol] <=> L-Phenylalanine [chloroplast]

75. palmitoyl-CoA transport (chloroplast)
   Palmitoyl-CoA (n-C16:0CoA) [cytosol] <=> Palmitoyl-CoA (n-C16:0CoA) [chloroplast]

76. propanoate transport, chloroplast
   Propionate (n-C3:0) [cytosol] <=> Propionate (n-C3:0) [chloroplast]

77. propanoyl-CoA transport, chloroplast
   Propanoyl-CoA [cytosol] <=> Propanoyl-CoA [chloroplast]

78. prephenate transport, chloroplast
   Prephenate [cytosol] <=> Prephenate [chloroplast]

79. putrecine:proton antiporter (reversible), chloroplast
   Putrescine [cytosol] + H+ [chloroplast] <=> Putrescine [chloroplast] + H+ [cytosol]
   Genes: Cre02.g095076.t1.1

80. pyruvate transport by free diffusion, chloroplast
   Pyruvate [cytosol] <=> Pyruvate [chloroplast]

81. Ribose 5-phosphate exchange, chloroplast
   alpha-D-Ribose 5-phosphate [cytosol] <=> alpha-D-Ribose 5-phosphate [chloroplast]

82. riboflavin transport, chloroplast
   Riboflavin [cytosol] <=> Riboflavin [chloroplast]

83. Neutral amino acid transporter (ser-L), chloroplast
   L-Serine [cytosol] + Sodium [cytosol] <=> L-Serine [chloroplast] + Sodium [chloroplast]
   Genes: Cre02.g112000.t1.1

84. Amino acid transporter (ser-L), chloroplast
   L-Serine [cytosol] + H+ [cytosol] <=> L-Serine [chloroplast] + H+ [chloroplast]
   Genes: Cre01.g041050.t1.1 or Cre01.g041050.t2.1 or Cre07.g329050.t1.2

85. sulfite tranport, chloroplast
   HSO3- [cytosol] <=> HSO3- [chloroplast]

86. sulfolipid transport (18:1(11Z)/16:0)
   Sulfoquinovosyldiacylglycerol (1-(11Z)-octadecenoyl,2-hexadecanoyl, 18:1(11Z)/16:0) [chloroplast] <=> Sulfoquinovosyldiacylglycerol (1-(11Z)-octadecenoyl,2-hexadecanoyl, 18:1(11Z)/16:0) [cytosol]

87. sulfolipid transport (18:1(9Z)/16:0)
   Sulfoquinovosyldiacylglycerol (1-(9Z)-octadecenoyl,2-hexadecanoyl, 18:1(9Z)/16:0) [chloroplast] <=> Sulfoquinovosyldiacylglycerol (1-(9Z)-octadecenoyl,2-hexadecanoyl, 18:1(9Z)/16:0) [cytosol]

88. succinate-fumarate antiport, chloroplast
   Fumarate [chloroplast] + Succinate [cytosol] <=> Fumarate [cytosol] + Succinate [chloroplast]

89. Neutral amino acid transporter (thr-L), chloroplast
   L-Threonine [cytosol] + Sodium [cytosol] <=> L-Threonine [chloroplast] + Sodium [chloroplast]
   Genes: Cre02.g112000.t1.1

90. Amino acid transporter (thr-L), chloroplast
   L-Threonine [cytosol] + H+ [cytosol] <=> L-Threonine [chloroplast] + H+ [chloroplast]
   Genes: Cre01.g041050.t1.1 or Cre01.g041050.t2.1 or Cre07.g329050.t1.2

91. Tryptophan permease, chloroplast
   L-Tryptophan [cytosol] + H+ [cytosol] <=> L-Tryptophan [chloroplast] + H+ [chloroplast]
   Genes: Cre13.g572200.t1.2

92. Tyrosine permease, chloroplast
   L-Tyrosine [cytosol] + H+ [cytosol] <=> L-Tyrosine [chloroplast] + H+ [chloroplast]
   Genes: Cre13.g572200.t1.2

93. UDP-glucose antiporter, chloroplast
   UDP-glucose [cytosol] + UDP [chloroplast] <=> UDP-glucose [chloroplast] + UDP [cytosol]
   Genes: Cre01.g032050.t1.2

94. UDP transport via diffusion, chloroplast
   UDP [cytosol] <=> UDP [chloroplast]

95. Amino acid transporter (val-L), chloroplast
   L-Valine [cytosol] + H+ [cytosol] <=> L-Valine [chloroplast] + H+ [chloroplast]
   Genes: Cre01.g041050.t1.1 or Cre01.g041050.t2.1 or Cre07.g329050.t1.2

96. reduced glutathione transport via diffusion, chloroplast
   Reduced glutathione [chloroplast] <=> Reduced glutathione [cytosol]

97. Ascorbate transport, chloroplast
   Ascorbate [cytosol] <=> Ascorbate [chloroplast]

98. biotin transport, chloroplast
   Biotin [cytosol] <=> Biotin [chloroplast]

99. 5'-Deoxyadenosine transport, mitochondria
   5'-Deoxyadenosine [cytosol] <=> 5'-Deoxyadenosine [mitochondria]

100. 5'-Deoxyadenosine transport, chloroplast
   5'-Deoxyadenosine [cytosol] <=> 5'-Deoxyadenosine [chloroplast]

101. Amino acid transporter (met), chloroplast
   L-Methionine [cytosol] + H+ [cytosol] <=> L-Methionine [chloroplast] + H+ [chloroplast]
   Genes: Cre01.g041050.t1.1 or Cre01.g041050.t2.1 or Cre07.g329050.t1.2

102. Thiamine diphosphate transport, chloroplast
   Thiamine diphosphate [cytosol] <=> Thiamine diphosphate [chloroplast]

103. hydrogen peroxide transport via diffusion, chloroplast
   Hydrogen peroxide [cytosol] <=> Hydrogen peroxide [chloroplast]

104. GTP transport via diffusion, chloroplast
   GTP [cytosol] <=> GTP [chloroplast]

105. sulfate transport, chloroplast
   Sulfate [cytosol] <=> Sulfate [chloroplast]
   Genes: Cre06.g257000.t1.2 and Cre07.g348600.t1.1

106. (2R,3Z)-phycocyanobilin transport, chloroplast
   (2R,3Z)-phycocyanobilin [cytosol] <=> (2R,3Z)-phycocyanobilin [chloroplast]

107. Carbon monoxide transport, chloroplast
   Carbon monoxide [cytosol] <=> Carbon monoxide [chloroplast]

108. Gamma-aminobutyric acid permease, chloroplast
   4-Aminobutanoate [cytosol] + H+ [cytosol] => 4-Aminobutanoate [chloroplast] + H+ [chloroplast]
   Genes: Cre04.g226150.t1.1

109. efflux pump for O-acetylserine, chloroplast
   O-Acetyl-L-serine [chloroplast] => O-Acetyl-L-serine [cytosol]
   Genes: Cre12.g507950.t1.1

110. ADP/ATP transporter, chloroplast
   ADP [cytosol] + ATP [chloroplast] + 3 H+ [cytosol] => ADP [chloroplast] + ATP [cytosol] + 3 H+ [chloroplast]
   Genes: Cre17.g697950.t1.1 or Cre08.g358526.t1.1

111. CO2 chloroplast transport
   CO2 [cytosol] => CO2 [chloroplast]

112. Fructose-6-phosphate transport via hexose-phosphate translocator, chloroplast
   beta-D-Fructose 6-phosphate [chloroplast] + Phosphate [cytosol] => beta-D-Fructose 6-phosphate [cytosol] + Phosphate [chloroplast]

113. beta-fructose 6-phosphate transport, chloroplast
   beta-D-Fructose 6-phosphate [chloroplast] => beta-D-Fructose 6-phosphate [cytosol]

114. ferrous iron transport, chloroplast
   Fe2+ [cytosol] => Fe2+ [chloroplast]
   Genes: (Cre07.g355150.t1.1 and Cre07.g355100.t1.2) or (Cre01.g066187.t1.1 and Cre12.g530350.t1.1) or Cre13.g573950.t1.1

115. ferric iron transport (ABC-type), chloroplast, EC 3.6.3.30
   Fe3+ [cytosol] + ATP [cytosol] + H2O [cytosol] => Fe3+ [chloroplast] + ADP [cytosol] + Phosphate [cytosol] + H+ [cytosol]

116. formate transport out via proton symport, chloroplast
   Formate [chloroplast] + H+ [chloroplast] => Formate [cytosol] + H+ [cytosol]
   Genes: Cre12.g541250.t1.2 or Cre06.g309000.t1.2

117. Glutamate:gamma-aminobutyrate antiporter, chloroplast irreversible
   4-Aminobutanoate [cytosol] + L-Glutamate [chloroplast] => 4-Aminobutanoate [chloroplast] + L-Glutamate [cytosol]
   Genes: Cre06.g292350.t1.2

118. Glutamate:Na+ symporter, chloroplast
   L-Glutamate [chloroplast] + Sodium [chloroplast] => L-Glutamate [cytosol] + Sodium [cytosol]
   Genes: Cre10.g456400.t1.1 or Cre10.g456400.t2.1

119. Amino acid transporter (glu-L), chloroplast
   L-Glutamate [chloroplast] + H+ [chloroplast] => L-Glutamate [cytosol] + H+ [cytosol]
   Genes: Cre06.g264450.t1.2

120. glycerol 3-phosphate transport (chloroplast)
   Glycerol 3-phosphate [chloroplast] => Glycerol 3-phosphate [cytosol]
   Genes: Cre12.g503000.t1.2

121. hco3 transport, chloroplast
   H+ [cytosol] + Bicarbonate [cytosol] => H+ [chloroplast] + Bicarbonate [chloroplast]

122. Na+-translocating F-type ATPase, chloroplast, EC 3.6.3.15, 3.6.3.7
   Sodium [chloroplast] + ATP [chloroplast] + H2O [chloroplast] => Sodium [cytosol] + ADP [chloroplast] + Phosphate [chloroplast] + H+ [chloroplast]
   Genes: Cre11.g467569.t1.1

123. NADPH transport
   Nicotinamide adenine dinucleotide phosphate - reduced [chloroplast] => Nicotinamide adenine dinucleotide phosphate - reduced [cytosol]

124. nad transport, chloroplast
   Nicotinamide adenine dinucleotide [cytosol] => Nicotinamide adenine dinucleotide [chloroplast]

125. Phosphoenolpyruvate:Pi antiporter, chloroplast
   Phosphoenolpyruvate [cytosol] + Phosphate [chloroplast] => Phosphoenolpyruvate [chloroplast] + Phosphate [cytosol]
   Genes: Cre02.g106200.t1.2 or Cre03.g162000.t1.2 or Cre06.g263850.t1.1 or Cre08.g379350.t1.1 or Cre08.g382350.t1.2

126. Pi:Na+ symporter, chloroplast
   Phosphate [chloroplast] + Sodium [chloroplast] => Phosphate [cytosol] + Sodium [cytosol]
   Genes: Cre12.g489400.t1.2 or Cre12.g491600.t1.1 or Cre02.g144650.t1.2 or Cre02.g144750.t1.1 or Cre02.g144700.t1.2

127. PPI chloroplast transport
   Diphosphate [chloroplast] + H+ [chloroplast] => Diphosphate [cytosol]

128. Thiosulfate porter, chloroplast, EC 3.6.3.25
   Thiosulfate [cytosol] + ATP [cytosol] + H2O [cytosol] => Thiosulfate [chloroplast] + ADP [cytosol] + Phosphate [cytosol] + H+ [cytosol]
   Genes: Cre06.g257000.t1.2 and (Cre07.g348600.t1.1 or Cre06.g273750.t1.1)

129. S-Adenosyl-L-methionine reversible transport, chloroplast
   S-Adenosyl-L-homocysteine [cytosol] + S-Adenosyl-L-methionine [chloroplast] <=> S-Adenosyl-L-homocysteine [chloroplast] + S-Adenosyl-L-methionine [cytosol]
   Genes: Cre06.g286250.t1.2

130. S-Adenosyl-L-methionine transport, chloroplast
   S-Adenosyl-L-methionine [cytosol] <=> S-Adenosyl-L-methionine [chloroplast]

131. UDP-galactose:UMP antiporter, chloroplast
   UDP-galactose [cytosol] + UMP [chloroplast] <=> UDP-galactose [chloroplast] + UMP [cytosol]
   Genes: Cre01.g032050.t1.2

132. UMP transport via diffusion, chloroplast
   UMP [cytosol] <=> UMP [chloroplast]